Xylene degradation in Streptococcus pasteurianus (strain ATCC 43144 / JCM 5346 / CDC 1723-81)
Subsystem of Path2Models BMID000000141323, a genome-scale metabolic model of Streptococcus pasteurianus (strain ATCC 43144 / JCM 5346 / CDC 1723-81). It holds 2 reactions and 3 genes.
The model assigns no subsystems; reactions are grouped by the KEGG pathway of their KEGG reaction, so a group may be only a fragment of its pathway. Arrows are two-way because the pipeline did not curate directions.

reaction | equation | compartment | EC | gene rule | PMID
MNXR353_i: acetaldehyde:NAD+ oxidoreductase (CoA-acetylating) | H(+) + NADH(2-) + acetyl-CoA(4-) ⇌ CoA + acetaldehyde + NAD(+) | intracellular | 1.2.1.10 | SGPB_0206 or MetaCyc_GJYA_244_MONOMER | -
MNXR30526_i: 2-Hydroxy-5-methyl-cis,cis-muconate 2-Oxo-5-methyl-cis-muconate isomerase | 2-Hydroxy-5-methyl-cis,cis-muconate ⇌ 5-methyl-2-oxo-3-hexene-1,6-dioate | intracellular | 5.3.2.- | SGPB_0894 | -

Genes: SGPB_0206, MetaCyc_GJYA_244_MONOMER, SGPB_0894